Organism: Saccharomyces cerevisiae
Category: Metabolite Pathway / Metabolic

## Description
The biosynthesis of cardiolipin (CL) begins in the endoplasmic reticulum. Glycerone phosphate interacts with an NADPH resulting in the release of NADP and glycerol 3-phosphate. Glycerol 3-phosphate reacts with glycerol-3-phosphate O-acyltransferase resulting in the release of 1-acyl-sn-glycerol 3-phosphate (lysophosphatidic acid or LysoPA). The resulting compound reacts with an acyl-CoA via lysophosphatidate acyltransferase, resulting in the release of a phosphatidic acid (PA or 1,2-diacyl-sn-glycerol 3-phosphate). Phosphatidic acid is transported to the mitochondrial outer membrane. Once in, it gets transported into the mitochondrial inner membrane. The phosphatidic acid reacts with cytidine triphosphate through a phosphatidate cytidyltransferase resulting in the release of a CDP-diacylglycerol (CDP-DG). The resulting compound reacts with a glycerol 3-phosphate through a CDP-diacylglycerol-glycerol-3-phosphate 3-phosphatidyltransferase resulting in the release of cytidine monophosphate and phosphatidylglycerophosphate (PGP). PGP reacts with phosphatidylglycerophosphatase GEP4 resulting in the release of phosphatidylglycerol (PG). PG reacts with a CDP-DG through a cardiolipin synthase resulting in the release of CL and cytidine monophosphate. Cardiolipin remodelling begins with the removal of an acyl chain to form 1-monolysocardiolipin (1-MLCL) via the lipase Cld1p. This is followed by the enzyme Taz1p transferring an acyl chain from a phospholipid (e.g. phosphatidylcholine) to reform cardiolipin.

## Reactions
1. Hydrogen Ion + Glycerone phosphate + NADPH => NADP + Glycerol 3-phosphate
2. (2E)-Hexadecenoyl-CoA + Glycerol 3-phosphate => Coenzyme A + 1-palmitoylglycerol 3-phosphate; enzyme: Glycerol-3-phosphate O-acyltransferase (GPT2, SCT1)
3. Palmityl-CoA + 1-palmitoylglycerol 3-phosphate => Coenzyme A + PA(10:0/12:0); enzyme: oleoyl-CoA: lysophosphatidate acyltransferase (LOA1, ALE1, TGL4, SLC1, TGL5)
4. Transport: PA(10:0/12:0) [Endoplasmic Reticulum] => PA(10:0/12:0) [Mitochondrial Outer Membrane]; transporter: ERMES COMPLEX (MMM1, MDM12, MDM10, MDM34)
5. Transport: PA(10:0/12:0) [Mitochondrial Outer Membrane] => PA(10:0/12:0) [Inner Membrane]; transporter: Ups1/Mdm35p heterodimer (UPS1, MDM35)
6. PA(10:0/12:0) + Cytidine triphosphate + Hydrogen Ion => CDP-DG(10:0/12:0) + Pyrophosphate; enzyme: Phosphatidate cytidylyltransferase (CDS1, TAM41); EC 2.7.7.41
7. CDP-DG(10:0/12:0) + Glycerol 3-phosphate => Cytidine monophosphate + PGP(16:0/16:0) + Hydrogen Ion; enzyme: CDP-diacylglycerol--glycerol-3-phosphate 3-phosphatidyltransferase (PGS1); EC 2.7.8.5
8. Water + PGP(16:0/16:0) => PG(16:0/16:0) + Phosphate; enzyme: Phosphatidylglycerophosphatase GEP4, mitochondrial (GEP4); EC 3.1.3.27
9. CDP-DG(24:1(11Z)/26:0) + PG(16:0/16:0) => Cytidine monophosphate + Hydrogen Ion + CL(10:0/12:0/24:1(11Z)/26:0); enzyme: Cardiolipin synthase (CMP-forming) (CRD1); EC 2.7.8.41
10. CL(10:0/12:0/24:1(11Z)/26:0) => CL(10:0/12:0/24:1(11Z)/26:0) (the change is not specified)
11. CL(10:0/12:0/24:1(11Z)/26:0) => 1-MLCL(0:0/16:0/16:0/16:0); enzyme: lipase Cldp1 (CENPK1137D_3078)
12. 1-MLCL(0:0/16:0/16:0/16:0) => 2-MLCL(16:0/16:0/16:0/0:0)
13. 2-MLCL(16:0/16:0/16:0/0:0) => 2-MLCL(16:0/16:0/16:0/0:0) (the change is not specified)
14. 2-MLCL(16:0/16:0/16:0/0:0) => CL(10:0/12:0/24:1(11Z)/26:0); enzyme: transacylase Taz1p (CENPK1137D_1833)

## Proteins
Glycerol-3-phosphate O-acyltransferase 2 (GPT2, P36148); Glycerol-3-phosphate O-acyltransferase 1 (SCT1, P32784); acyl-CoA:lyso-phospholipid acyltransferase (ALE1, Q08548); Probable 1-acyl-sn-glycerol-3-phosphate acyltransferase (SLC1, P33333); Lipase 4 (TGL4, P36165); Lysophosphatidic acid:oleoyl-CoA acyltransferase 1 (LOA1, Q06508); Lipase 5 (TGL5, Q12043); CDP-diacylglycerol--glycerol-3-phosphate 3-phosphatidyltransferase (PGS1, P25578); Phosphatidate cytidylyltransferase, mitochondrial (TAM41, P53230); Phosphatidylglycerophosphatase GEP4, mitochondrial (GEP4, P38812); Protein UPS1, mitochondrial (UPS1, Q05776); Mitochondrial distribution and morphology protein 34 (MDM34, P53083); Phosphatidate cytidylyltransferase (CDS1, P38221); Mitochondrial distribution and morphology protein 35 (MDM35, O60200); Maintenance of mitochondrial morphology protein 1 (MMM1, P41800); Mitochondrial distribution and morphology protein 10 (MDM10, P18409); Mitochondrial distribution and morphology protein 12 (MDM12, Q92328); Cardiolipin synthase (CMP-forming) (CRD1, Q07560); lipase Cldp1 (CENPK1137D_3078, N1P9W4); transacylase Taz1p (CENPK1137D_1833, N1NWI7)

## Metabolites
(2E)-Hexadecenoyl-CoA; 1-MLCL(0:0/16:0/16:0/16:0); 1-palmitoylglycerol 3-phosphate; 2-MLCL(16:0/16:0/16:0/0:0); CDP-DG(10:0/12:0); CDP-DG(24:1(11Z)/26:0); CL(10:0/12:0/24:1(11Z)/26:0); Coenzyme A; Cytidine monophosphate; Cytidine triphosphate; Glycerol 3-phosphate; Glycerone phosphate; Hydrogen Ion; NADP; NADPH; PA(10:0/12:0); PG(16:0/16:0); PGP(16:0/16:0); Palmityl-CoA; Phosphate; Pyrophosphate; Water

## References
PMID 8196651, PMID 7961476, PMID 15210723, PMID 7476212, PMID 8789261, PMID 9169874, PMID 11544256, PMID 8196765, PMID 24374639, PMID 7608137, PMID 1332308, PMID 8972579, PMID 8203164

Pathway: Cardiolipin Biosynthesis CL(10:0/12:0/24:1(11Z)/26:0) (SMP0003201, PW003999)